Pathway: RNA polymerase - Jeongeupia sp. USM3
KEGG pathway jeu03020
Organism: Jeongeupia sp. USM3 (Prokaryotes > Bacteria > Betaproteobacteria > Jeongeupia)
Genes are placed on KEGG's reference pathway by orthology. The organism may not use every step.
Only part of this genome's gene assignments is listed here.
Class: Genetic Information Processing > Transcription

## Genes
BJP62_14450: DNA-directed RNA polymerase subunit alpha [K03040; EC 2.7.7.6]
BJP62_14285: DNA-directed RNA polymerase subunit beta [K03043; EC 2.7.7.6]
BJP62_14290: DNA-directed RNA polymerase subunit beta' [K03046; EC 2.7.7.6]
BJP62_08400: DNA-directed RNA polymerase subunit omega [K03060; EC 2.7.7.6]
